blankName (QuantitativeBiology/ai-hackathon-humangem): Ascorbate and aldarate metabolism
Organism: Homo sapiens
15 reactions and 10 genes.

- hydroxide + monodehydroascorbate → dehydroascorbic acid + H2O in the cytosol. MAR06393, no gene assigned. PMID 11160563.
- ascorbate + lipoic acid ⇌ dehydroascorbic acid + dihydrolipoate in the cytosol. MAR06394 (EC 1.8.5.-), no gene assigned. PMID 11160563. MetaNetX MNXR103756.
- dehydroascorbic acid + H+ + NADPH → ascorbate + NADP+ in the cytosol. MAR06396, encoded by GLRX2 or GLRX. MetaNetX MNXR97152.
- ascorbate + 2 H+ + 2 O2- → dehydroascorbic acid + 2 H2O2 in the cytosol. MAR08619, no gene assigned. MetaNetX MNXR96044.
- dehydroascorbic acid + 2 GSH → ascorbate + GSSG in the cytosol. glutathione:dehydroascorbate oxidoreductase, no gene assigned. Rhea 24424; KEGG R01108; MetaNetX MNXR100442.
- dehydroascorbic acid + H2O → 2,3-diketo-L-gulonate in the cytosol. L-Dehydroascorbate lactonohydrolase, no gene assigned. Rhea 70299; KEGG R04785; MetaNetX MNXR97151.
- 2,3-diketo-L-gulonate + H2O → CO2 + L-lyxonate in the cytosol. MAR08622, no gene assigned. KEGG R04784; MetaNetX MNXR97686.
- 2,3-diketo-L-gulonate + H2O → CO2 + L-xylonate in the cytosol. MAR08623, no gene assigned. KEGG R04515; MetaNetX MNXR97687.
- 2,3-diketo-L-gulonate + H2O2 → 2 H+ + oxalate + threonate in the cytosol. MAR08624, no gene assigned. MetaNetX MNXR97691.
- 2,3-diketo-L-gulonate + H2O → H+ + L-erythrulose + oxalate in the cytosol. MAR08625, no gene assigned. MetaNetX MNXR97692.
- H2O + lipoyllysine ⇌ lipoic acid + lysine in the cytosol. MAR06405 (EC 3.1.1.13), encoded by LIPA or CEL. PMID 2502979. MetaNetX MNXR103682.
- D-glucurono-6,3-lactone + H2O ⇌ glucuronate + H+ in the endoplasmic reticulum. MAR08345, no gene assigned. MetaNetX MNXR105169.
- H2O + L-gulono-1,4-lactone ⇌ H+ + L-gulonate in the endoplasmic reticulum. L-Gulono-1,4-lactone lactonohydrolase, encoded by RGN. Rhea 42519, 42516; KEGG R02933; MetaNetX MNXR100250.
- D-glucurono-6,3-lactone + H+ + NADPH ⇌ L-gulono-1,4-lactone + NADP+ in the cytosol. MAR08348, no gene assigned. MetaNetX MNXR100269.
- D-glucurono-6,3-lactone + 2 H2O + NAD+ → D-glucarate + 3 H+ + NADH in the cytosol. D-Glucuronolactone:NAD+ oxidoreductase (EC 1.2.1.3), encoded by ALDH3A2 or ALDH2 or ALDH1B1 or ALDH9A1 or ALDH7A1. Rhea 30883; KEGG R02957; MetaNetX MNXR100148, MNXR95753.